177416.18 (emmamglass/Bacterial_Pathogens_GENRE_Database): Inositol phosphate metabolism
Organism: Francisella tularensis subsp. tularensis SCHU S4
4 reactions and 2 genes.
The model file names no subsystems; reactions are grouped by the subsystem or pathway that their identifiers have in BiGG, VMH, KEGG or MetaCyc, so a group may be only a fragment of its pathway.
Identifiers like hao:PCC7418_2684 are KEGG genes, often of other species, which seem to stand in for this genome's matching genes.

- Phytate + H2O <=> Inositol 1,2,4,5,6-pentakisphosphate + Phosphate in the cytosol. Myo-Inositol-Hexaphosphate 3-Phosphohydrolase (EC 3.1.3.62, 3.1.3.8), encoded by hao:PCC7418_2684.
- H2O + Inositol 1-phosphate => L-Inositol + Phosphate in the cytosol. 1D-myo-Inositol 1-phosphate phosphohydrolase (EC 3.1.3.25), encoded by ftu:FTT_1382.
- L-Inositol + CDP-diacylglycerol <=> 1-Phosphatidyl-myo-inositol + CMP + H+ in the cytosol. CDPdiacylglycerol:myo-inositol 3-phosphatidyltransferase (EC 2.7.8.11), no gene assigned.
- Inositol 4-phosphate + H2O => Phosphate + L-Inositol in the cytosol. 1D-myo-Inositol 4-phosphate phosphohydrolase (EC 3.1.3.25), encoded by ftu:FTT_1382.